A KEGG organism pathway
Organism: Wolbachia endosymbiont of Drosophila yakuba (Prokaryotes > Bacteria > Alphaproteobacteria > Wolbachia)
Genes are placed on KEGG's reference pathway by orthology. The organism may not use every step.

[Interactions and regulation (reference wiring, genes placed by orthology)]
- wYak_11840 [pleC] activates wYak_02520 [pleD] by phosphorylation.
- wYak_02520 [pleD] is linked to 3',5'-Cyclic diGMP (relation type not given).

[Genes]
- wYak_01600: Phosphate ABC transporter, periplasmic phosphate-binding protein, putative [K02040]
- htrA (wYak_05640): Protease DO [K04771; EC 3.4.21.107]
- ctaA (wYak_01190): Heme A synthase [K02259; EC 1.17.99.9]
- dnaA (wYak_00010): Chromosomal replication initiator protein DnaA [K02313]
- glnA (wYak_12170): Glutamine synthetase [K01915; EC 6.3.1.2]
- wYak_11840: Sensor histidine kinase [K07716; EC 2.7.13.3]
- wYak_02520: Response regulator PleD [K02488; EC 2.7.7.65]
- petA (wYak_08530): Ubiquinol-cytochrome c reductase iron-sulfur subunit [K00411; EC 7.1.1.8]
- petB (wYak_07640): Cytochrome b [K00412]
- petC (wYak_07630): Ubiquinol-cytochrome c reductase, cytochrome c1 [K00413]
- wYak_05390: Cytochrome c family protein [K08738]
- cydA (wYak_04830): Cytochrome d ubiquinol oxidase, subunit I [K00425; EC 7.1.1.7]
- cydB (wYak_04840): Cytochrome d ubiquinol oxidase, subunit II [K00426; EC 7.1.1.7]
- wYak_00320: Outer membrane protein TolC, putative [K12340]

This pathway is Two-component system - Wolbachia endosymbiont of Drosophila yakuba.
KEGG pathway wey02020
Class: Environmental Information Processing > Signal transduction

Two-component signal transduction systems enable bacteria to sense, respond, and adapt to changes in their environment or in their intracellular state. Each two-component system consists of a sensor protein-histidine kinase (HK) and a response regulator (RR). In the prototypical two-component pathway, the sensor HK phosphorylates its own conserved His residue in response to a signal(s) in the environment. Subsequently, the phosphoryl group of HK is transferred onto a specific Asp residue on the RR. The activated RR can then effect changes in cellular physiology, often by regulating gene expression. Two-component pathways thus often enable cells to sense and respond to stimuli by inducing changes in transcription.
